B_wexlerae (DriesClose/Validation-PaRMMoSaHN): laminaribiose degradation
Organism: an organism or community that the file does not name
3 reactions and 1 gene.

1. 3-beta-D-glucosyl-D-glucose:phosphate alpha-D-glucosyltransferase (rxn00699_c0), EC 2.4.1.31
   Phosphate + Laminariaceae → D-Glucose + Glucose-1-phosphate  (cytosol)
   Genes: KMAKEL_15825

2. 3-beta-D-glucosyl-D-glucose:phosphate alpha-D-glucosyltransferase (rxn15100_c0), EC 2.4.1.31
   Phosphate + Laminariaceae → beta-D-Glucose + Glucose-1-phosphate  (cytosol)
   Genes: KMAKEL_15825

3. 3-beta-D-glucosyl-D-glucose:phosphate alpha-D-glucosyltransferase (rxn15101_c0), EC 2.4.1.31
   Phosphate + Laminariaceae → Glucose-1-phosphate + ALPHA-D-GLUCOSE  (cytosol)
   Genes: KMAKEL_15825